Path2Models BMID000000141174: Lysine biosynthesis
Organism: Neorickettsia sennetsu (strain Miyayama)
5 reactions and 5 genes.
The model assigns no subsystems; reactions are grouped by the KEGG pathway of their KEGG reaction, so a group may be only a fragment of its pathway. Arrows are two-way because the pipeline did not curate directions.

1. L-Aspartate-4-semialdehyde:NADP+ oxidoreductase (phosphorylating) (MNXR832_i), EC 1.2.1.11
   H(+) + 4-phosphonato-L-aspartic acid(2-) + NADPH <=> L-aspartate 4-semialdehyde + NADP(+) + phosphate  (intracellular)
   Genes: NSE_0260
   KEGG R02291

2. L-aspartate-4-semialdehyde hydro-lyase [adding pyruvate and cyclizing; (2S,4S)-4-hydroxy-2,3,4,5-tetrahydrodipicolinate-forming] (MNXR61396_i), EC 4.3.3.-, 4.3.3.7
   pyruvate + L-aspartate 4-semialdehyde <=> H(+) + H2O + (4S)-4-hydroxy-2,3,4,5-tetrahydro-(2S)-dipicolinate  (intracellular)
   Genes: NSE_0929
   KEGG R10147

3. UDP-N-acetylmuramoyl-L-alanyl-D-glutamyl-meso-2,6-diaminoheptanedioate:D-alanyl-D-alanine ligase(ADP-forming) (MNXR5251_i), EC 6.3.2.10, 6.3.2.15
   H(+) + UDP-N-acetylmuramoyl-L-alanyl-D-glutamyl-6-carboxy-L-lysyl-D-alanyl-D-alanine + ADP + phosphate <=> UDP-N-acetylmuramoyl-L-alanyl-D-gamma-glutamyl-meso-2,6-diaminoheptanedioate(4-) + ATP + D-alanyl-D-alanine  (intracellular)
   Genes: NSE_0478
   KEGG R04617

4. UDP-N-acetylmuramoyl-L-alanyl-D-glutamate:(L)-meso-2,6-diaminoheptanedioate gamma-ligase (ADP-forming) (MNXR5186_i), EC 6.3.2.13
   H(+) + UDP-N-acetylmuramoyl-L-alanyl-D-gamma-glutamyl-meso-2,6-diaminoheptanedioate(4-) + ADP + phosphate <=> ATP + meso-2,6-diaminopimelic acid dizwitterion + UDP-N-acetylmuramoyl-L-alanyl-D-glutamate(4-)  (intracellular)
   Genes: NSE_0245
   KEGG R02788

5. 2-Hydroxybutane-1,2,4-tricarboxylate hydro-lyase (MNXR3441_i), EC 4.2.1.114, 4.2.1.36, 4.2.1.79
   H2O + but-1-ene-1,2,4-tricarboxylate <=> (2R)-homocitrate  (intracellular)
   Genes: NSE_0600
   KEGG R03444